AGORA2 Staphylococcus aureus M1275: Biotin metabolism
Organism: Staphylococcus aureus M1275
4 reactions and 5 genes.

1. 8-amino-7-oxononanoate synthase (AOXSr), EC 2.3.1.47
   L-alanine + proton + Pimeloyl-CoA ⇌ 8-Amino-7-oxononanoate + Carbon dioxide + Coenzyme A  (cytosol)

2. adenosylmethionine-8-amino-7-oxononanoate transaminase (AMAOTr), EC 2.6.1.62
   8-Amino-7-oxononanoate + S-Adenosyl-L-methionine ⇌ S-Adenosyl-4-methylthio-2-oxobutanoate + 7,8-Diaminononanoate  (cytosol)
   Genes: 1169272.3.2353.peg

3. biotin-carboxyl-carrier-protein:carbon-dioxide ligase (ADP-forming) (BTNCLi)
   Holocarboxylase (biotin covalent bound to Lys residue of apoC) + ATP + Bicarbonate → ADP + Carboxybiotin-carboxyl-carrier protein + proton + hydrogenphosphate  (cytosol)
   Genes: WWI_RS11500 and WWI_RS11150 and WWI_RS11495 and unknown gene

4. Biotin synthase (BTS4), EC 2.8.1.6
   S-Adenosyl-L-methionine + Dethiobiotin + Sulfur → Biotin + 5-Deoxyadenosine + proton + L-methionine  (cytosol)
   Genes: 1169272.3.2352.peg